Rubrobacter xylanophilus DSM 9941 SEED model (ModelSEED/ProjectNotebooks): L-rhamnose utilization
Organism: Rubrobacter xylanophilus DSM 9941
4 reactions and 4 genes.

1. L-Rhamnose ketol-isomerase, EC 5.3.1.14
   L-Rhamnose <=> L-Rhamnulose  (cytosol)
   Genes: peg.1535

2. ATP:L-rhamnulose 1-phosphotransferase, EC 2.7.1.5
   ATP + L-Rhamnulose <=> ADP + L-Rhamnulose 1-phosphate  (cytosol)
   Genes: peg.1540

3. L-Rhamnulose-1-phosphate lactaldehyde-lyase, EC 4.1.2.19
   L-Rhamnulose 1-phosphate <=> Glycerone-phosphate + L-Lactaldehyde  (cytosol)
   Genes: peg.1534

4. (S)-lactaldehyde:NAD+ oxidoreductase, EC 1.2.1.22
   H2O + NAD + L-Lactaldehyde <=> NADH + 2 H+ + L-Lactate  (cytosol)
   Genes: peg.1534 or peg.1606